One subsystem of SRR9220153.asm1 (Gibbons-Lab/2021_microbiome_course_data), a genome-scale metabolic model of an organism or community that the file does not name: 3 reactions and 4 genes.
The model file names no subsystems; reactions are grouped by the subsystem or pathway that their identifiers have in BiGG, VMH, KEGG or MetaCyc, so a group may be only a fragment of its pathway.

reaction | equation | compartment | EC | gene rule | PMID
Glutathione peroxidase | 2 Reduced glutathione + Hydrogen peroxide => Oxidized glutathione + 2 H2O | extracellular space | 1.11.1.9 | k141_55_20 | -
Glutathione peridoxase | 2 Reduced glutathione + Hydrogen peroxide => Oxidized glutathione + 2 H2O | cytosol | 1.11.1.9 | k141_205_22 or k141_253_41 or k141_55_20 | -
Glutathione hydralase (periplasmic) | Reduced glutathione + H2O => Cys Gly + L-Glutamate | cytosol | 3.4.19.13 | k141_214_105 | -

Genes: k141_55_20, k141_205_22, k141_253_41, k141_214_105

Subsystem: Glutathione metabolism